Plant polysaccharide degradation in Clostridium ramosum VPI 0427, DSM 1402
Subsystem of AGORA 1.03 Clostridium ramosum VPI 0427, DSM 1402, a genome-scale metabolic model of Clostridium ramosum VPI 0427, DSM 1402. It holds 9 reactions and 4 genes.

- 2 Water + Kestose (2 fru, 1 glc inulin-type fructo-oligosaccharide) → 2 D-Fructose + D-glucose in the extracellular space. Beta-2-1 fructan degradation, extracellular, no gene assigned.
- 4 Water + Kestopentaose (4 fru, 1 glc inulin-type fructo-oligosaccharide) → 4 D-Fructose + D-glucose in the extracellular space. Beta-2-1 fructan degradation, extracellular, no gene assigned.
- 3 Water + Kestotetraose (3 fru, 1 glc inulin-type fructo-oligosaccharide) → 3 D-Fructose + D-glucose in the extracellular space. Beta-2-1 fructan degradation, extracellular, no gene assigned.
- Water + mannotriose (beta-1,4) ⇌ D-Galactose + Melibiose in the cytosol. Alpha-galactosidase (EC 3.2.1.22), encoded by 445974.6.peg.47.
- Water + Stachyose ⇌ D-Galactose + Raffinose in the cytosol. a-galactosidase (stachyose), encoded by 445974.6.peg.47.
- Water + Raffinose → D-Galactose + Sucrose in the cytosol. Raffinose galactohydrolase (EC 3.2.1, 3.2.1.22), encoded by 445974.6.peg.47.
- Water + Sucrose → D-Fructose + D-glucose in the cytosol. sucrose hydrolyzing enzyme (EC 2.4.1.10, 2.4.1.4, 2.4.1.9), encoded by 445974.6.peg.2559.
- Water + Raffinose → D-Fructose + Melibiose in the cytosol. raffinose hydrolyzing enzyme (EC 3.2.1.26), encoded by 445974.6.peg.1004 or 445974.6.peg.267.
- Water + Melibiose → D-Galactose + D-glucose in the cytosol. a-galactosidase (melibiose) (EC 3.2.1.22), encoded by 445974.6.peg.47.

Genes: 445974.6.peg.47, 445974.6.peg.1004, 445974.6.peg.267, 445974.6.peg.2559